EMBL GEMs Streptococcus mutans UA159: Membrane Metabolism
Organism: Streptococcus mutans UA159
10 reactions and 2 genes.
The model file names no subsystems; reactions are grouped by the subsystem or pathway that their identifiers have in BiGG, VMH, KEGG or MetaCyc, so a group may be only a fragment of its pathway.

reaction | equation | compartment | EC | gene rule | PMID
FASm220 | 3 H+ + (S)-Methylmalonyl-CoA + 2 NADPH + Arachidic acid → CO2 + CoA + H2O + 2 NADP+ + Methyl behenic acid | cytosol | - | NP_721069.1 | -
FASm240 | 3 H+ + (S)-Methylmalonyl-CoA + 2 NADPH + Methyl behenic acid → CO2 + CoA + H2O + 2 NADP+ + Dimethyl lignoceric acid | cytosol | - | NP_721069.1 | -
FASm260 | 3 H+ + (S)-Methylmalonyl-CoA + 2 NADPH + Dimethyl lignoceric acid → CO2 + CoA + H2O + 2 NADP+ + Tri-methyl hexacosanoate | cytosol | - | NP_721069.1 | -
FASm280 | 3 H+ + (S)-Methylmalonyl-CoA + 2 NADPH + Tri-methyl hexacosanoate → CO2 + CoA + H2O + 2 NADP+ + Tetra-methyl octacosanoate | cytosol | - | NP_721069.1 | -
PDIMAS | 2 H+ + 2 Tetra-methyl octacosanoate + Phthiocerol A → 2 H2O + Phthiocerol dimycocerosate A (Mtb) | cytosol | - | NP_721712.1 | -
ARACHTA | Acyl carrier protein + Arachidyl coenzyme A ⇌ CoA + Eicosanoyl-ACP (n-C20:0) | cytosol | - | - | -
PREPTHS | 14 H+ + 2 Malonyl-CoA + 2 (S)-Methylmalonyl-CoA + 10 NADPH + Eicosanoyl-ACP (n-C20:0) → 2 CO2 + 4 CoA + 5 H2O + 10 NADP+ + Phthiocerol precursor bound ACP | cytosol | - | - | -
PREPHACPH | H2O + Phthiocerol precursor bound ACP → Acyl carrier protein + H+ + Phthiocerol precursor | cytosol | - | - | -
PHTHDLS | H+ + Phthiocerol precursor → CO2 + Phthiodolone | cytosol | - | - | -
PHTHS | S-Adenosyl-L-methionine + NADPH + Phthiodolone → S-Adenosyl-L-homocysteine + NADP+ + Phthiocerol A | cytosol | - | - | -